Valine, leucine and isoleucine degradation in Legionella pneumophila (strain Corby)
Subsystem of Path2Models BMID000000140299, a genome-scale metabolic model of Legionella pneumophila (strain Corby). It holds 28 reactions and 25 genes.
The model assigns no subsystems; reactions are grouped by the KEGG pathway of their KEGG reaction, so a group may be only a fragment of its pathway. Arrows are two-way because the pipeline did not curate directions.

reaction | equation | compartment | EC | gene rule | PMID
Acetyl-CoA:acetyl-CoA C-acetyltransferase | CoA + acetoacetyl-CoA(4-) <=> 2 acetyl-CoA(4-) | intracellular | 2.3.1.16, 2.3.1.9 | LPC_1024 or LPC_1269 | -
(S)-3-hydroxy-3-methylglutaryl-CoA acetoacetate-lyase (acetyl-CoA-forming) | acetoacetate + acetyl-CoA(4-) <=> (3S)-3-hydroxy-3-methylglutaryl-CoA(5-) | intracellular | 4.1.3.4 | LPC_1274 | -
(S)-3-Hydroxy-3-methylglutaryl-CoA hydro-lyase (trans-3-methylglutaconyl-CoA-forming) | H2O + 3-methylglutaconyl-CoA <=> (3S)-3-hydroxy-3-methylglutaryl-CoA(5-) | intracellular | 4.2.1.18 | LPC_1272 | -
acetyl-CoA:propanoyl-CoA 2-C-acetyltransferase | CoA + 2-methylacetoacetyl-CoA(4-) <=> acetyl-CoA(4-) + propionyl-CoA(4-) | intracellular | 2.3.1.16, 2.3.1.9 | LPC_0769 | -
(S)-Methylmalonate semialdehyde:NAD+ oxidoreductase (CoA-propanoylating) | CoA + NAD(+) + (S)-methylmalonate semialdehyde <=> NADH(2-) + CO(2) + propionyl-CoA(4-) | intracellular | 1.2.1.27 | LPC_0149 | -
R07603 | 2 H(+) + (S)-3-methyl-2-oxovalerate + Thiamine diphosphate <=> CO(2) + 2-Methyl-1-hydroxybutyl-TPP | intracellular | 1.2.4.4 | LPC_0566 or LPC_0921 | -
R07604 | H(+) + [Dihydrolipoyllysine-residue (2-methylpropanoyl)transferase] S-(2-methylbutanoyl)dihydrolipoyllysine + Thiamine diphosphate <=> 2-Methyl-1-hydroxybutyl-TPP + Enzyme N6-(lipoyl)lysine | intracellular | 1.2.4.4 | LPC_0566 or LPC_0921 | -
enzyme N6-(dihydrolipoyl)lysine:NAD+ oxidoreductase | H(+) + NADH(2-) + Enzyme N6-(lipoyl)lysine <=> dihydrolipoylprotein + NAD(+) | intracellular | 1.8.1.4 | LPC_0921 or LPC_2341 or LPC_2342 or LPC_2769 or LPC_2770 or LPC_0566 or LPC_0922 or LPC_0923 or LPC_0980 or LPC_0981 or LPC_0982 | -
(S)-2-methylbutanoyl-CoA:enzyme N6-(dihydrolipoyl)lysine S-(2-methylbutanoyl)transferase | dihydrolipoylprotein + 2-methylbutanoyl-CoA <=> CoA + [Dihydrolipoyllysine-residue (2-methylpropanoyl)transferase] S-(2-methylbutanoyl)dihydrolipoyllysine | intracellular | 2.3.1.168 | LPC_0566 or LPC_0921 | -
(3R)-beta-leucine:NAD+ oxidoreductase(deaminating) | H2O + (3R)-beta-leucine zwitterion + NAD(+) <=> H(+) + NADH(2-) + NH4(+) + 3-oxo-4-methylpentanoate | intracellular | 1.4.1.9 | LPC_1745 | -
L-leucine:NAD+ oxidoreductase (deaminating) | H(+) + NADH(2-) + NH4(+) + 4-methyl-2-oxopentanoate <=> L-leucine zwitterion + H2O + NAD(+) | intracellular | 1.4.1.9 | LPC_1745 | -
L-Leucine:2-oxoglutarate aminotransferase | 4-methyl-2-oxopentanoate + L-glutamate <=> L-leucine zwitterion + 2-oxoglutarate | intracellular | 2.6.1.42, 2.6.1.6, 2.6.1.67 | LPC_1745 | -
L-3-amino-isobutanoate:2-oxoglutarate aminotransferase | 2-oxoglutarate + (S)-3-aminoisobutyric acid zwitterion <=> L-glutamate + (S)-methylmalonate semialdehyde | intracellular | 2.6.1.22 | LPC_0315 | -
3-Hydroxy-2-methylpropanoate:NAD+ oxidoreductase | 3-hydroxy-2-isobutyrate + NAD(+) <=> H(+) + NADH(2-) + (S)-methylmalonate semialdehyde | intracellular | 1.1.1.31, 1.1.1.35 | LPC_1023 or LPC_0148 | -
(S)-Methylmalonate semialdehyde:NAD+ oxidoreductase | H2O + NAD(+) + (S)-methylmalonate semialdehyde <=> 2 H(+) + NADH(2-) + methylmalonate(2-) | intracellular | 1.2.1.3 | LPC_0767 | -
(2S,3S)-3-hydroxy-2-methylbutanoyl-CoA:NAD+ oxidoreductase | H(+) + NADH(2-) + 2-methylacetoacetyl-CoA(4-) <=> (2S,3S)-3-hydroxy-2-methylbutanoyl-CoA(4-) + NAD(+) | intracellular | 1.1.1.178, 1.1.1.35 | LPC_1023 | -
(2S,3S)-3-Hydroxy-2-methylbutanoyl-CoA hydro-liase | H2O + 2-methylbut-2-enoyl-CoA <=> (2S,3S)-3-hydroxy-2-methylbutanoyl-CoA(4-) | intracellular | 4.2.1.17 | LPC_1023 | -
L-Valine:NAD+ oxidoreductase(deaminating) | H(+) + NADH(2-) + NH4(+) + 3-methyl-2-oxobutanoate <=> L-valine zwitterion + H2O + NAD(+) | intracellular | 1.4.1.23, 1.4.1.9 | LPC_1745 | -
L-Valine:2-oxoglutarate aminotransferase | 3-methyl-2-oxobutanoate + L-glutamate <=> L-valine zwitterion + 2-oxoglutarate | intracellular | 2.6.1.42, 2.6.1.6 | LPC_1745 | -
L-Isoleucine:2-oxoglutarate aminotransferase | 2-oxoglutarate + L-isoleucine zwitterion <=> (S)-3-methyl-2-oxovalerate + L-glutamate | intracellular | 2.6.1.42, 2.6.1.67 | LPC_1745 | -
R07600 | H(+) + [Dihydrolipoyllysine-residue (2-methylpropanoyl)transferase] S-(2-methylpropanoyl)dihydrolipoyllysine + Thiamine diphosphate <=> 2-Methyl-1-hydroxypropyl-TPP + Enzyme N6-(lipoyl)lysine | intracellular | 1.2.4.4 | LPC_0566 | -
R07599 | 2 H(+) + 3-methyl-2-oxobutanoate + Thiamine diphosphate <=> CO(2) + 2-Methyl-1-hydroxypropyl-TPP | intracellular | 1.2.4.4 | LPC_0566 | -
R07601 | 2 H(+) + 4-methyl-2-oxopentanoate + Thiamine diphosphate <=> CO(2) + 3-Methyl-1-hydroxybutyl-TPP | intracellular | 1.2.4.4 | LPC_0566 | -
R07602 | H(+) + [Dihydrolipoyllysine-residue (2-methylpropanoyl)transferase] S-(3-methylbutanoyl)dihydrolipoyllysine + Thiamine diphosphate <=> 3-Methyl-1-hydroxybutyl-TPP + Enzyme N6-(lipoyl)lysine | intracellular | 1.2.4.4 | LPC_0566 | -
3-Methylcrotonoyl-CoA:carbon-dioxide ligase (ADP-forming) | H(+) + ADP + phosphate + 3-methylglutaconyl-CoA <=> ATP + 3-methylbut-2-enoyl-CoA + bicarbonate | intracellular | 6.4.1.4 | LPC_1271 or LPC_1273 | -
3-Hydroxyisopentyl-CoA hydro-lyase | H2O + 3-methylbut-2-enoyl-CoA <=> 3-hydroxyisovaleryl-CoA | intracellular | 4.2.1.17 | LPC_1023 | -
3-methylbutanoyl-CoA:(acceptor) 2,3-oxidoreductase | H(+) + isovaleryl-CoA + FAD <=> H(+) + FADH2 + 3-methylbut-2-enoyl-CoA | intracellular | 1.3.8.4, 1.3.8.7, 1.3.99.10, 1.3.99.3 | LPC_1268 | -
(S)-3-Hydroxyisobutyryl-CoA hydro-lyase | H2O + methacrylyl-CoA <=> (S)-3-hydroxyisobutyryl-CoA | intracellular | 4.2.1.17 | LPC_1023 | -